1776.13 (emmamglass/ProbioticsAndWomensHealth): Phenylalanine, tyrosine and tryptophan biosynthesis
Organism: Mycolicibacterium flavescens
17 reactions and 32 genes.
The model file names no subsystems; reactions are grouped by the subsystem or pathway that their identifiers have in BiGG, VMH, KEGG or MetaCyc, so a group may be only a fragment of its pathway.
The model names genes by KEGG entries, such as pla:Plav_0286. These are probably homologs, not this organism's own genes.

1. L-Arogenate hydro-lyase (decarboxylating) (rxn19253_c), EC 4.2.1.51, 4.2.1.91
   Pretyrosine + H+ => H2O + CO2 + L-Phenylalanine  (cytosol)
   Genes: pla:Plav_0286 or ipo:Ilyop_1568 or vff:VITFI_CDS2777 or acry:AC20117_03345 or cig:E7741_02005 or pru:PRU_0284 or abq:ABAZ39_06145 or cun:Cul210932_2191 or mphl:MPHLCCUG_00181

2. Shikimate 5-Dehydrogenase (rxn27110_c), EC 1.1.1.25, 1.1.1.282
   Shikimate + NADP <=> NADPH + H+ + 3-Dehydroshikimate  (cytosol)
   Genes: msa:Mycsm_02790 or mgro:FZ046_00255 or mll:B1R94_20840

3. 3-DEHYDROQUINATE-DEHYDRATASE-RXN (rxn30580_c), EC 4.2.1.10
   5-Dehydroquinate <=> 3-Dehydroshikimate + H2O  (cytosol)
   Genes: msa:Mycsm_02799 or rrz:CS378_14680

4. Dahpsyn-Rxn.N (rxn38069_c), EC 2.5.1.54, 4.1.2.15
   H2O + Phosphoenolpyruvate + D-Erythrose4-phosphate => DAHP + Phosphate  (cytosol)
   Genes: myv:G155_13195 or sacg:FDZ84_20980 or mphl:MPHLCCUG_03308

5. 3-Dehydroquinate-Synthase-Rxn.D (rxn32559_c), EC 4.2.3.4
   DAHP => Phosphate + 5-Dehydroquinate  (cytosol)
   Genes: mphl:MPHLCCUG_02960

6. ATP:shikimate 3-phosphotransferase (rxn38710_c), EC 2.7.1.71
   ATP + Shikimate <=> ADP + H+ + 3-phosphoshikimate  (cytosol)
   Genes: mphl:MPHLCCUG_02961

7. 3-Phosphoshikimate 1-Carboxyvinyltransferase (rxn33166_c), EC 2.5.1.19
   3-phosphoshikimate + Phosphoenolpyruvate => Phosphate + 5-O--1-Carboxyvinyl-3-phosphoshikimate  (cytosol)
   Genes: mphl:MPHLCCUG_01667

8. Chorismate Synthase (rxn32460_c), EC 4.2.3.5
   5-O--1-Carboxyvinyl-3-phosphoshikimate => Chorismate + Phosphate  (cytosol)
   Genes: brv:CFK39_00005 or mphl:MPHLCCUG_02962

9. ANS (rxn38043_c), EC 4.1.3.27
   L-Glutamine + Chorismate => Pyruvate + L-Glutamate + H+ + Anthranilate  (cytosol)
   Genes: sen:SACE_5354 or mphl:MPHLCCUG_02801

10. ANPRT (rxn38274_c), EC 2.4.2.18
   Anthranilate + PRPP => N-5-phosphoribosyl-anthranilate + PPi + H+  (cytosol)
   Genes: daa:AKL17_1428 or mphl:MPHLCCUG_03324

11. Chorismate Pyruvate-Lyase (Amino-Accepting; Anthranilate-Forming) (rxn32242_c), EC 4.1.3.27
   NH3 + Chorismate => H2O + Pyruvate + H+ + Anthranilate  (cytosol)
   Genes: sen:SACE_5354 or mphl:MPHLCCUG_02801

12. Chorismate Mutase (rxn33299_c), EC 5.4.99.5
   Chorismate => Prephenate  (cytosol)
   Genes: mphl:MPHLCCUG_00931 or mphl:MPHLCCUG_00921

13. Prephenate Dehydratase (rxn33346_c), EC 4.2.1.51, 4.2.1.91
   Prephenate + H+ => H2O + CO2 + Phenylpyruvate  (cytosol)
   Genes: pla:Plav_0286 or ipo:Ilyop_1568 or vff:VITFI_CDS2777 or acry:AC20117_03345 or cig:E7741_02005 or pru:PRU_0284 or abq:ABAZ39_06145 or cun:Cul210932_2191 or mphl:MPHLCCUG_00181

14. Prephenate Dehydrogenase (rxn33078_c), EC 1.3.1.12
   NAD + Prephenate => NADH + CO2 + p-hydroxyphenylpyruvate  (cytosol)
   Genes: mrh:MycrhN_2001

15. 1-(2-Carboxyphenylamino)-1-deoxy-D-ribulose-5-phosphate (rxn33706_c), EC 4.1.1.48
   1-(2-carboxyphenylamino)-1-deoxyribulose 5-phosphate + H+ => H2O + CO2 + Indoleglycerol phosphate  (cytosol)
   Genes: mgo:AFA91_23770

16. (1S,2R)-1-C-(Indol-3-Yl)Glycerol 3-Phosphate D-Glyceraldehyde-3-Phosphate-Lyase (rxn33281_c), EC 4.1.2.8, 4.2.1.20
   Indoleglycerol phosphate <=> indol + Glyceraldehyde3-phosphate  (cytosol)
   Genes: mphl:MPHLCCUG_02797 or mphl:MPHLCCUG_02798

17. L-Serine hydro-lyase (adding indoleglycerol-phosphate) (rxn30979_c), EC 4.2.1.122, 4.2.1.20
   L-Serine + indol => H2O + L-Tryptophan  (cytosol)
   Genes: mphl:MPHLCCUG_02797 or mphl:MPHLCCUG_02798